# Efferocytosis - Pseudomonas sp. MRSN12121
KEGG pathway psem04148
Organism: Pseudomonas sp. MRSN12121 (Prokaryotes > Bacteria > other Gammaproteobacteria > Pseudomonas)
Projected from a reference pathway through KEGG orthologs, so not all of it need apply to this organism.
Class: Cellular Processes > Transport and catabolism

## Genes
TO66_04435: ornithine decarboxylase [K01581; EC 4.1.1.17]
TO66_25805: ubiquinol-cytochrome C reductase [K00411; EC 7.1.1.8]
